One subsystem of SciMM904wyr1 (JBEI/jqmm), a genome-scale metabolic model of Saccharomyces cerevisiae S288C: 4 reactions and 6 genes.

reaction | equation | compartment | EC | gene rule | PMID
Anthranilate synthase | chorismate + L-Glutamine => Anthranilate + L-Glutamate + H+ + Pyruvate | cytosol | 4.1.3.27 | TRP2 and TRP3 | -
Glutamine synthetase | ATP + L-Glutamate + Ammonium => ADP + L-Glutamine + H+ + Phosphate | cytosol | 6.3.1.2 | GLN1 | -
Glutamine-fructose-6-phosphate transaminase | D-Fructose 6-phosphate + L-Glutamine => D-Glucosamine 6-phosphate + L-Glutamate | cytosol | 2.6.1.16 | YMR085W or GFA1 or YMR084W | -
Glutaminase | L-Glutamine + H2O => L-Glutamate + Ammonium | cytosol | 1.4.1.13, 1.4.7.1, 3.5.1.2 | - | -

Genes: TRP2, TRP3, YMR085W, GFA1, YMR084W, GLN1

Subsystem: Glutamine Metabolism